Thiamine metabolism in Bacillus amyloliquefaciens subsp. plantarum AS43.3
Subsystem of Path2Models BMID000000142690, a genome-scale metabolic model of Bacillus amyloliquefaciens subsp. plantarum AS43.3. It holds 15 reactions and 14 genes.
The model assigns no subsystems; reactions are grouped by the KEGG pathway of their KEGG reaction, so a group may be only a fragment of its pathway. Arrows are two-way because the pipeline did not curate directions.

reaction | equation | compartment | EC | gene rule | PMID
ATP:thiamine-diphosphate phosphotransferase | Thiamin triphosphate + ADP ⇌ ATP + Thiamine diphosphate | intracellular | 2.7.4.15, 2.7.6.2 | B938_08115 | -
ATP:thiamin-phosphate phosphotransferase | ATP + thiamine(1+) monophosphate(2-) ⇌ ADP + Thiamine diphosphate | intracellular | 2.7.4.16 | B938_02905 | -
ATP:thiamine diphosphotransferase | H(+) + AMP + Thiamine diphosphate ⇌ ATP + Thiamine | intracellular | 2.7.6.2 | B938_08115 | -
Thiamin hydrolase | H2O + Thiamine ⇌ H(+) + 4-amino-5-hydroxymethyl-2-methylpyrimidine + 5-(2-hydroxyethyl)-4-methylthiazole | intracellular | 3.5.99.2 | B938_05670 | -
R03472 | 4-amino-5-hydroxymethyl-2-methylpyrimidine ⇌ 5-amino-1-(5-phosphonato-D-ribosyl)imidazol-3-ium | intracellular | - | B938_04280 | -
ATP:4-amino-5-hydroxymethyl-2-methylpyrimidine 5-phosphotransferase | H(+) + ADP + 4-amino-2-methyl-5-phosphonatomethylpyrimidine(2-) ⇌ ATP + 4-amino-5-hydroxymethyl-2-methylpyrimidine | intracellular | 2.7.1.49 | B938_05700 | -
ATP:4-methyl-5-(2-hydroxyethyl)-thiazole 2-phosphotransferase | H(+) + ADP + 4-methyl-5-(2-phosphonatooxyethyl)thiazole(2-) ⇌ ATP + 5-(2-hydroxyethyl)-4-methylthiazole | intracellular | 2.7.1.50 | B938_18215 | -
Thiamin diphosphate phosphohydrolase | H2O + Thiamine diphosphate ⇌ H(+) + thiamine(1+) monophosphate(2-) + phosphate | intracellular | 3.6.1.15 | B938_02905 | -
2-methyl-4-amino-5-hydroxymethylpyrimidine-diphosphate:4-methyl-5-(2-phosphoethyl)-thiazole 2-methyl-4-aminopyridine-5-methenyltransferase | H(+) + 2-Methyl-4-amino-5-hydroxymethylpyrimidine diphosphate + 4-methyl-5-(2-phosphonatooxyethyl)thiazole(2-) ⇌ diphosphate(3-) + thiamine(1+) monophosphate(2-) | intracellular | 2.5.1.3 | B938_18210 | -
Thiamin-triphosphate phosphohydrolase | Thiamin triphosphate + H2O ⇌ H(+) + Thiamine diphosphate + phosphate | intracellular | 3.6.1.28 | B938_08115 | -
glycine oxidase | 2-iminoacetate ⇌ glycine | intracellular | 1.4.3.19 | B938_05680 | -
L-cysteine:[ThiI] sulfurtransferase | L-cysteine zwitterion + [Enzyme]-cysteine ⇌ L-alanine zwitterion + [Enzyme]-S-sulfanylcysteine | intracellular | 2.8.1.7 | B938_12725 or B938_12885 or B938_13725 or B938_15250 | -
R07461 | [Enzyme]-S-sulfanylcysteine + C15813 ⇌ C15814 | intracellular | - | B938_13720 | -
ATP:4-amino-2-methyl-5-phosphomethylpyrimidine phosphotransferase | 2-Methyl-4-amino-5-hydroxymethylpyrimidine diphosphate + ADP ⇌ ATP + 4-amino-2-methyl-5-phosphonatomethylpyrimidine(2-) | intracellular | 2.7.4.7 | B938_05700 | -
1-Deoxy-D-xylulose-5-phosphate pyruvate-lyase (carboxylating) | H(+) + pyruvate + D-glyceraldehyde 3-phosphate ⇌ CO(2) + 1-deoxy-D-xylulose 5-phosphate(2-) | intracellular | 2.2.1.7 | B938_11690 | -